One subsystem of Fabibacter (bioasp/seed2lp), a genome-scale metabolic model of Roseivirga pacifica: 20 reactions and 22 genes.
The model file names no subsystems; reactions are grouped by the subsystem or pathway that their identifiers have in BiGG, VMH, KEGG or MetaCyc, so a group may be only a fragment of its pathway.

1. Alcohol dehydrogenase (ethanol, NADP), EC 1.1.1.1, 1.1.1.184, 1.1.1.2
   Ethanol + NADP+ ⇌ Acetaldehyde + H+ + NADPH  (cytosol)
   Genes: BMW98_RS01135

2. Enolase, EC 4.2.1.11
   D-Glycerate 2-phosphate ⇌ H2O + Phosphoenolpyruvate  (cytosol)
   Genes: eno

3. Pyruvate kinase, EC 2.7.1.40
   ADP + H+ + Phosphoenolpyruvate → ATP + Pyruvate  (cytosol)
   Genes: pyk or fabF

4. Glycine-cleavage complex, EC 1.8.1.4
   NAD+ + Dihydrolipolprotein → H+ + NADH + Lipoylprotein  (cytosol)
   Genes: lpdA

5. Hexokinase (D-glucose:ATP), EC 2.7.1.2
   ATP + D-Glucose → ADP + D-Glucose 6-phosphate + H+  (cytosol)
   Genes: BMW98_RS06215

6. Glucose-6-phosphate isomerase, EC 5.3.1.9
   D-Glucose 6-phosphate ⇌ D-Fructose 6-phosphate  (cytosol)
   Genes: pgi

7. Phosphofructokinase, EC 2.7.1.11
   ATP + D-Fructose 6-phosphate → ADP + D-Fructose 1,6-bisphosphate + H+  (cytosol)
   Genes: pfkA

8. Fructose-bisphosphate aldolase, EC 4.1.2.13
   D-Fructose 1,6-bisphosphate ⇌ Dihydroxyacetone phosphate + Glyceraldehyde 3-phosphate  (cytosol)
   Genes: fbaA

9. Triose-phosphate isomerase, EC 5.3.1.1
   Dihydroxyacetone phosphate ⇌ Glyceraldehyde 3-phosphate  (cytosol)
   Genes: tpiA or BMW98_RS19475

10. Glyceraldehyde-3-phosphate dehydrogenase, EC 1.2.1.59
   Glyceraldehyde 3-phosphate + NAD+ + Phosphate ⇌ 3-Phospho-D-glyceroyl phosphate + H+ + NADH  (cytosol)
   Genes: gap

11. Phosphoglycerate kinase, EC 2.7.2.3
   3-Phospho-D-glycerate + ATP ⇌ 3-Phospho-D-glyceroyl phosphate + ADP  (cytosol)
   Genes: BMW98_RS19475

12. Fructose-bisphosphatase, EC 3.1.3.11
   D-Fructose 1,6-bisphosphate + H2O → D-Fructose 6-phosphate + Phosphate  (cytosol)
   Genes: fbp

13. Phosphofructokinase (ppi-dependent, EC 2.7.1.90
   D-Fructose 6-phosphate + Diphosphate → D-Fructose 1,6-bisphosphate + H+ + Phosphate  (cytosol)
   Genes: BMW98_RS00990

14. PEPCK re, EC 4.1.1.32
   GTP + Oxaloacetate → CO2 + GDP + Phosphoenolpyruvate  (cytosol)
   Genes: pckA

15. Phosphoglycerate mutase, EC 5.4.2.12
   D-Glycerate 2-phosphate ⇌ 3-Phospho-D-glycerate  (cytosol)
   Genes: gpmI or BMW98_RS12335 or BMW98_RS18415

16. 1,4-alpha-glucan branching enzyme (glycogen -> bglycogen), EC 2.4.1.18
   Glycogen → Branching glycogen  (cytosol)
   Genes: glgB

17. Glycogen debranching enzyme (bglycogen -> glycogen), EC 2.4.1.18
   Branching glycogen → Glycogen  (cytosol)

18. Glycogen phosphorylase
   Glycogen + Phosphate → D-Glucose 1-phosphate  (cytosol)
   Genes: glgB or glgP

19. Glucose-1-phosphate adenylyltransferase, EC 2.7.7.27
   ATP + D-Glucose 1-phosphate + H+ → ADPglucose + Diphosphate  (cytosol)

20. Glycogen synthase (ADPGlc), EC 2.4.1.21
   ADPglucose → ADP + Glycogen + H+  (cytosol)
   Genes: bshA or BMW98_RS05910

Genes: BMW98_RS01135, eno, fbaA, fbp, gap, lpdA, glgB, glgP, bshA, BMW98_RS05910, BMW98_RS06215, pckA, pfkA, BMW98_RS00990, pgi, BMW98_RS19475, gpmI, BMW98_RS12335, BMW98_RS18415, pyk, fabF, tpiA

Subsystem: Glycolysis / Gluconeogenesis